Urea cycle in Abiotrophia defectiva ATCC 49176
Subsystem of pairedModel_Abiotrophia_defectiva_ATCC_49176_Acidaminococcus_fermentans_DSM_20731 (dwelkie/iJB785-Matlab-2016-PNAS), a genome-scale metabolic model of Abiotrophia defectiva ATCC 49176. It holds 10 reactions and 10 genes.

1. L-glutamate 5-semialdehyde dehydratase (spontaneous) (Abiotrophia_defectiva_ATCC_49176_G5SADs)
   Abiotrophia_defectiva_ATCC_49176_glu5sa → Abiotrophia_defectiva_ATCC_49176_h + Abiotrophia_defectiva_ATCC_49176_h2o + Abiotrophia_defectiva_ATCC_49176_1pyr5c  (cytosol)

2. Ornithine Decarboxylase (Abiotrophia_defectiva_ATCC_49176_ORNDC)
   Abiotrophia_defectiva_ATCC_49176_h + Abiotrophia_defectiva_ATCC_49176_orn → Abiotrophia_defectiva_ATCC_49176_co2 + Abiotrophia_defectiva_ATCC_49176_ptrc  (cytosol)
   Genes: 592010.4.peg.481

3. spermidine synthase (Abiotrophia_defectiva_ATCC_49176_SPMS)
   Abiotrophia_defectiva_ATCC_49176_ptrc + Abiotrophia_defectiva_ATCC_49176_ametam → Abiotrophia_defectiva_ATCC_49176_h + Abiotrophia_defectiva_ATCC_49176_5mta + Abiotrophia_defectiva_ATCC_49176_spmd  (cytosol)
   Genes: 592010.4.peg.767

4. L-glutamate 5-semialdehyde dehydratase (spontaneous) (Acidaminococcus_fermentans_DSM_20731_G5SADs)
   Acidaminococcus_fermentans_DSM_20731_glu5sa → Acidaminococcus_fermentans_DSM_20731_h2o + Acidaminococcus_fermentans_DSM_20731_h + Acidaminococcus_fermentans_DSM_20731_1pyr5c  (cytosol)
   Genes: unknown gene

5. Acetylornithine deacetylase, reversible (Acidaminococcus_fermentans_DSM_20731_ACODAr)
   Acidaminococcus_fermentans_DSM_20731_h2o + Acidaminococcus_fermentans_DSM_20731_acorn ⇌ Acidaminococcus_fermentans_DSM_20731_ac + Acidaminococcus_fermentans_DSM_20731_orn  (cytosol)
   Genes: g.2555.peg.1984 or g.2555.peg.1047

6. ornithine carbamoyltransferase (Acidaminococcus_fermentans_DSM_20731_OCBT)
   Acidaminococcus_fermentans_DSM_20731_cbp + Acidaminococcus_fermentans_DSM_20731_orn ⇌ Acidaminococcus_fermentans_DSM_20731_h + Acidaminococcus_fermentans_DSM_20731_pi + Acidaminococcus_fermentans_DSM_20731_citr_L  (cytosol)
   Genes: g.2555.peg.1685

7. N-acetyl-g-glutamyl-phosphate reductase (Acidaminococcus_fermentans_DSM_20731_AGPR)
   Acidaminococcus_fermentans_DSM_20731_nadp + Acidaminococcus_fermentans_DSM_20731_pi + Acidaminococcus_fermentans_DSM_20731_acg5sa ⇌ Acidaminococcus_fermentans_DSM_20731_h + Acidaminococcus_fermentans_DSM_20731_nadph + Acidaminococcus_fermentans_DSM_20731_acg5p  (cytosol)
   Genes: 591001.3.peg.807

8. Ornithine Decarboxylase (Acidaminococcus_fermentans_DSM_20731_ORNDC)
   Acidaminococcus_fermentans_DSM_20731_h + Acidaminococcus_fermentans_DSM_20731_orn → Acidaminococcus_fermentans_DSM_20731_co2 + Acidaminococcus_fermentans_DSM_20731_ptrc  (cytosol)
   Genes: g.2555.peg.217

9. spermidine synthase (Acidaminococcus_fermentans_DSM_20731_SPMS)
   Acidaminococcus_fermentans_DSM_20731_ptrc + Acidaminococcus_fermentans_DSM_20731_ametam → Acidaminococcus_fermentans_DSM_20731_h + Acidaminococcus_fermentans_DSM_20731_spmd + Acidaminococcus_fermentans_DSM_20731_5mta  (cytosol)
   Genes: g.2555.peg.1507 or g.2555.peg.559

10. N-acetylglutamate synthase (Acidaminococcus_fermentans_DSM_20731_ACGS)
   Acidaminococcus_fermentans_DSM_20731_glu_L + Acidaminococcus_fermentans_DSM_20731_accoa → Acidaminococcus_fermentans_DSM_20731_h + Acidaminococcus_fermentans_DSM_20731_coa + Acidaminococcus_fermentans_DSM_20731_acglu  (cytosol)
   Genes: gap_filled

Genes: 592010.4.peg.481, 592010.4.peg.767, g.2555.peg.1984, g.2555.peg.1047, 591001.3.peg.807, g.2555.peg.1685, g.2555.peg.217, g.2555.peg.1507, g.2555.peg.559, gap_filled